AGORA2 Fusobacterium necrophorum subsp funduliforme ATCC 51357: Transport, periplasmatic (part 1 of 2)
Organism: Fusobacterium necrophorum subsp funduliforme ATCC 51357
280 reactions.

1. 1,5-Diaminopentane diffusion extracellular to periplasm (15DAPtex)
   1,5-Diaminopentane [extracellular space] <=> 1,5-Diaminopentane [periplasm]

2. 1,5-Diaminopentane (cadaverine) export, periplasmatic (15DAPtpp)
   1,5-Diaminopentane [cytosol] => 1,5-Diaminopentane [periplasm]

3. meso-2,6-Diaminoheptanedioate diffusion extracellular to periplasm (26DAP_Mtex)
   meso-2,6-Diaminoheptanedioate [extracellular space] <=> meso-2,6-Diaminoheptanedioate [periplasm]

4. M-diaminopimelic acid ABC transport, periplasmatic (DAPabcpp)
   meso-2,6-Diaminoheptanedioate [periplasm] + ATP [cytosol] + H2O [cytosol] => meso-2,6-Diaminoheptanedioate [cytosol] + ADP [cytosol] + H+ [cytosol] + phosphate [cytosol]

5. 3-methyl-2-oxopentanoate diffusion extracellular to periplasm (3MOPtex)
   3-methyl-2-oxopentanoate [extracellular space] <=> 3-methyl-2-oxopentanoate [periplasm]

6. 3-Methyl-2-oxopentanoate transport via proton symport reversible, periplasmatic (3MOPt2rpp)
   3-methyl-2-oxopentanoate [periplasm] + H+ [periplasm] <=> 3-methyl-2-oxopentanoate [cytosol] + H+ [cytosol]

7. 7-Aminoclonazepam diffusion extracellular to periplasm (7A_CZPtex)
   7-Aminoclonazepam [extracellular space] <=> 7-Aminoclonazepam [periplasm]

8. 7-Aminoclonazepam transport, reversible, hypothetical reaction, periplasmatic (t7ACZPpp)
   7-Aminoclonazepam [periplasm] <=> 7-Aminoclonazepam [cytosol]

9. acetoacetate diffusion extracellular to periplasm (ACACtex)
   Acetoacetate [extracellular space] <=> Acetoacetate [periplasm]

10. Acetoacetate Transport via Proton Symport, periplasmatic (ACACt2pp)
   Acetoacetate [periplasm] + H+ [periplasm] <=> Acetoacetate [cytosol] + H+ [cytosol]

11. N-acetyl-D-glucosamine diffusion extracellular to periplasm (ACGAMtex)
   N-acetyl-D-glucosamine [extracellular space] <=> N-acetyl-D-glucosamine [periplasm]

12. N-Acetyl-D-glucosamine transport via PEP:Pyr PTS, periplasmatic (ACGAptspp)
   N-acetyl-D-glucosamine [periplasm] + Phosphoenolpyruvate [cytosol] => N-acetyl-D-glucosamine 6-phosphate(2-) [cytosol] + Pyruvate [cytosol]

13. Transport of Pyruvate Reversible via Proton Symport, periplasmatic (PYRt2rpp)
   H+ [periplasm] + Pyruvate [periplasm] <=> H+ [cytosol] + Pyruvate [cytosol]

14. acetate diffusion extracellular to periplasm (ACtex)
   Acetate [extracellular space] <=> Acetate [periplasm]

15. acetate transporter, periplasmatic (ACtrpp)
   Acetate [periplasm] <=> Acetate [cytosol]

16. Adenosylcobalamin diffusion extracellular to periplasm (ADOCBLtex)
   Adenosylcobalamin [extracellular space] <=> Adenosylcobalamin [periplasm]

17. Adenosylcobalamin transport via ABC system, periplasmatic (ADOCBLabcpp)
   Adenosylcobalamin [periplasm] + ATP [cytosol] + H2O [cytosol] => Adenosylcobalamin [cytosol] + ADP [cytosol] + H+ [cytosol] + phosphate [cytosol]

18. L-alanyl-L-aspartate diffusion extracellular to periplasm (ALAASPtex)
   L-alanyl-L-aspartate [extracellular space] <=> L-alanyl-L-aspartate [periplasm]

19. L-alanyl-L-aspartate transport via ABC system, periplasmatic (ALAASPabcpp)
   L-alanyl-L-aspartate [periplasm] + ATP [cytosol] + H2O [cytosol] => ADP [cytosol] + L-alanyl-L-aspartate [cytosol] + H+ [cytosol] + phosphate [cytosol]

20. L-alanyl-L-glutamine diffusion extracellular to periplasm (ALAGLNtex)
   L-alanyl-L-glutamine [extracellular space] <=> L-alanyl-L-glutamine [periplasm]

21. L-alanyl-L-glutamine transport via ABC system, periplasmatic (ALAGLNabcpp)
   L-alanyl-L-glutamine [periplasm] + ATP [cytosol] + H2O [cytosol] => ADP [cytosol] + L-alanyl-L-glutamine [cytosol] + H+ [cytosol] + phosphate [cytosol]

22. L-alanyl-L-glutamate diffusion extracellular to periplasm (ALAGLUtex)
   L-alanyl-L-glutamate [extracellular space] <=> L-alanyl-L-glutamate [periplasm]

23. L-alanyl-L-glutamate transport via ABC system, periplasmatic (ALAGLUabcpp)
   L-alanyl-L-glutamate [periplasm] + ATP [cytosol] + H2O [cytosol] => ADP [cytosol] + L-alanyl-L-glutamate [cytosol] + H+ [cytosol] + phosphate [cytosol]

24. L-alanylglycine diffusion extracellular to periplasm (ALAGLYtex)
   L-alanylglycine [extracellular space] <=> L-alanylglycine [periplasm]

25. L-alanylglycine transport via ABC system, periplasmatic (ALAGLYabcpp)
   L-alanylglycine [periplasm] + ATP [cytosol] + H2O [cytosol] => ADP [cytosol] + L-alanylglycine [cytosol] + H+ [cytosol] + phosphate [cytosol]

26. L-alanyl-L-histidine diffusion extracellular to periplasm (ALAHIStex)
   L-alanyl-L-histidine [extracellular space] <=> L-alanyl-L-histidine [periplasm]

27. L-alanyl-L-histidine transport via ABC system, periplasmatic (ALAHISabcpp)
   L-alanyl-L-histidine [periplasm] + ATP [cytosol] + H2O [cytosol] => ADP [cytosol] + L-alanyl-L-histidine [cytosol] + H+ [cytosol] + phosphate [cytosol]

28. L-alanyl-L-leucine diffusion extracellular to periplasm (ALALEUtex)
   L-alanyl-L-leucine [extracellular space] <=> L-alanyl-L-leucine [periplasm]

29. L-alanyl-L-leucine transport via ABC system, periplasmatic (ALALEUabcpp)
   L-alanyl-L-leucine [periplasm] + ATP [cytosol] + H2O [cytosol] => ADP [cytosol] + L-alanyl-L-leucine [cytosol] + H+ [cytosol] + phosphate [cytosol]

30. L-alanyl-L-threonine diffusion extracellular to periplasm (ALATHRtex)
   L-alanyl-L-threonine [extracellular space] <=> L-alanyl-L-threonine [periplasm]

31. L-alanyl-L-threonine transport via ABC system, periplasmatic (ALATHRabcpp)
   L-alanyl-L-threonine [periplasm] + ATP [cytosol] + H2O [cytosol] => ADP [cytosol] + L-alanyl-L-threonine [cytosol] + H+ [cytosol] + phosphate [cytosol]

32. D-alanine diffusion extracellular to periplasm (ALA_Dtex)
   D-alanine [extracellular space] <=> D-alanine [periplasm]

33. D-Alanine Transport via Proton Symport, periplasmatic (DALAt2rpp)
   D-alanine [periplasm] + H+ [periplasm] <=> D-alanine [cytosol] + H+ [cytosol]

34. L-alanine diffusion extracellular to periplasm (ALA_Ltex)
   L-alanine [extracellular space] <=> L-alanine [periplasm]

35. L-Alanine Reversible Transport via Proton Symport, periplasmatic (ALAt2rpp)
   L-alanine [periplasm] + H+ [periplasm] <=> L-alanine [cytosol] + H+ [cytosol]

36. 7-Amino Nitrozepam diffusion extracellular to periplasm (ANZPtex)
   7-Amino Nitrozepam [extracellular space] <=> 7-Amino Nitrozepam [periplasm]

37. 7-Amino Nitrozepam transport, reversible, hypothetical reaction, periplasmatic (tANZPpp)
   7-Amino Nitrozepam [periplasm] <=> 7-Amino Nitrozepam [cytosol]

38. Arbutin diffusion extracellular to periplasm (ARBTtex)
   Arbutin [extracellular space] <=> Arbutin [periplasm]

39. arbutin transport via PEP:Pyr PTS, periplasmatic (ARBTptspp)
   Arbutin [periplasm] + Phosphoenolpyruvate [cytosol] => Arbutin 6-phosphate [cytosol] + Pyruvate [cytosol]

40. L-arginine diffusion extracellular to periplasm (ARG_Ltex)
   L-arginine [extracellular space] <=> L-arginine [periplasm]

41. L-arginine transport via ABC system, periplasmatic (ARGabcpp), EC 3.6.3.21
   L-arginine [periplasm] + ATP [cytosol] + H2O [cytosol] => ADP [cytosol] + L-arginine [cytosol] + H+ [cytosol] + phosphate [cytosol]

42. Y+Lat2 Utilized Transport, periplasmatic (r1667pp)
   L-arginine [periplasm] + Ornithine [cytosol] <=> L-arginine [cytosol] + Ornithine [periplasm]

43. Ornithine diffusion extracellular to periplasm (ORNtex)
   Ornithine [extracellular space] <=> Ornithine [periplasm]

44. Arsenobetaine diffusion extracellular to periplasm (ARSENBtex)
   Arsenobetaine [extracellular space] <=> Arsenobetaine [periplasm]

45. arsenobetaine transport in via ABC system, periplasmatic (ARSENBabcpp)
   Arsenobetaine [periplasm] + ATP [cytosol] + H2O [cytosol] => ADP [cytosol] + Arsenobetaine [cytosol] + H+ [cytosol] + phosphate [cytosol]

46. L-asparagine diffusion extracellular to periplasm (ASN_Ltex)
   L-asparagine [extracellular space] <=> L-asparagine [periplasm]

47. L-asparagine reversible transport via proton symport, periplasmatic (ASNt2rpp)
   L-asparagine [periplasm] + H+ [periplasm] <=> L-asparagine [cytosol] + H+ [cytosol]

48. arsenite diffusion extracellular to periplasm (ASO3tex)
   arsenite [extracellular space] <=> arsenite [periplasm]

49. arsenite transport via diffusion, periplasmatic (ASO3tpp)
   arsenite [periplasm] <=> arsenite [cytosol]

50. arsenate diffusion extracellular to periplasm (ASO4tex)
   arsenate [extracellular space] <=> arsenate [periplasm]

51. Arsenate transport via permease, periplasmatic (ASO4tpp)
   arsenate [periplasm] <=> arsenate [cytosol]

52. (R)-3-hydroxybutyrate diffusion extracellular to periplasm (BHBtex)
   (R)-3-hydroxybutyrate [extracellular space] <=> (R)-3-hydroxybutyrate [periplasm]

53. Transport of (R)-3-hydroxybutanoate [extraorganism-cytosol](passive), periplasmatic (BHBtppp)
   (R)-3-hydroxybutyrate [periplasm] <=> (R)-3-hydroxybutyrate [cytosol]

54. butanol diffusion extracellular to periplasm (BTOHtex)
   butanol [extracellular space] <=> butanol [periplasm]

55. Butanol transport via proton symport, reversible, periplasmatic (BTOHt2rpp)
   butanol [periplasm] + H+ [periplasm] <=> butanol [cytosol] + H+ [cytosol]

56. butyrate diffusion extracellular to periplasm (BUTtex)
   Butyrate [extracellular space] <=> Butyrate [periplasm]

57. Butyrate Transport via Proton Symport, Reversible, periplasmatic (BUTt2rpp)
   Butyrate [periplasm] + H+ [periplasm] <=> Butyrate [cytosol] + H+ [cytosol]

58. calcium(2+) diffusion extracellular to periplasm (CA2tex), EC 3.6.3.8
   calcium(2+) [extracellular space] <=> calcium(2+) [periplasm]

59. Calcium transport via proton antiport, irreversible, periplasmatic (CAt4ipp)
   calcium(2+) [periplasm] + H+ [cytosol] => calcium(2+) [cytosol] + H+ [periplasm]

60. Cob(I)alamin diffusion extracellular to periplasm (CBL1tex)
   Cob(I)alamin [extracellular space] <=> Cob(I)alamin [periplasm]

61. Cob(1)alamin transport via ABC system, periplasmatic (CBL1abcpp), EC 3.6.3.33
   ATP [cytosol] + Cob(I)alamin [periplasm] + H2O [cytosol] => ADP [cytosol] + Cob(I)alamin [cytosol] + H+ [cytosol] + phosphate [cytosol]

62. Cob(II)alamin diffusion extracellular to periplasm (CBL2tex)
   Cob(II)alamin [extracellular space] <=> Cob(II)alamin [periplasm]

63. Cob(II)alamin transport via ABC system, periplasmatic (CBL2abcpp)
   ATP [cytosol] + Cob(II)alamin [periplasm] + H2O [cytosol] => ADP [cytosol] + Cob(II)alamin [cytosol] + H+ [cytosol] + phosphate [cytosol]

64. cadmium transport out via ABC system, periplasmatic (CD2abc1pp)
   ATP [cytosol] + Cadmium [cytosol] + H2O [cytosol] => ADP [cytosol] + Cadmium [periplasm] + H+ [cytosol] + phosphate [cytosol]

65. Cadmium diffusion extracellular to periplasm (CD2tex)
   Cadmium [extracellular space] <=> Cadmium [periplasm]

66. L-cysteinylglycine diffusion extracellular to periplasm (CGLYtex)
   L-cysteinylglycine [extracellular space] <=> L-cysteinylglycine [periplasm]

67. L-cysteinylglycine transport via ABC system, periplasmatic (CGLYabcpp)
   ATP [cytosol] + L-cysteinylglycine [periplasm] + H2O [cytosol] => ADP [cytosol] + L-cysteinylglycine [cytosol] + H+ [cytosol] + phosphate [cytosol]

68. Chloramphenicol diffusion extracellular to periplasm (CHLPHNCLtex)
   Chloramphenicol [extracellular space] <=> Chloramphenicol [periplasm]

69. Chloramphenicol transport, reversible, hypothetical reaction, periplasmatic (tCAPpp)
   Chloramphenicol [periplasm] <=> Chloramphenicol [cytosol]

70. Citrate diffusion extracellular to periplasm (CITtex)
   Citrate [extracellular space] <=> Citrate [periplasm]

71. iron (III) dicitrate transport via ABC system, periplasmatic (FEDCabcpp)
   ATP [cytosol] + 2 Citrate [periplasm] + Fe3+ [periplasm] + H2O [cytosol] => ADP [cytosol] + 2 Citrate [cytosol] + Fe3+ [cytosol] + H+ [cytosol] + phosphate [cytosol]

72. Chloride diffusion extracellular to periplasm (CLtex)
   Chloride [extracellular space] <=> Chloride [periplasm]

73. Major Facilitator(MFS) TCDB:2.A.1.14.6, periplasmatic (r2137pp)
   Chloride [periplasm] <=> Chloride [cytosol]

74. carbon dioxide diffusion extracellular to periplasm (CO2tex)
   CO2 [extracellular space] <=> CO2 [periplasm]

75. CO2 Transporter via Diffusion, periplasmatic (CO2tpp)
   CO2 [periplasm] <=> CO2 [cytosol]

76. Co2+ diffusion extracellular to periplasm (COBALT2tex)
   Co2+ [extracellular space] <=> Co2+ [periplasm]

77. cobalt transport in/out via permease (no H+), periplasmatic (COBALTt5pp)
   Co2+ [cytosol] <=> Co2+ [periplasm]

78. chromate transport out via proton antiport, periplasmatic (CRO4t3pp)
   chromate [cytosol] + H+ [periplasm] <=> chromate [periplasm] + H+ [cytosol]

79. chromate diffusion extracellular to periplasm (CRO4tex)
   chromate [extracellular space] <=> chromate [periplasm]

80. crotonobetaine diffusion extracellular to periplasm (CTBTtex)
   crotonobetaine [extracellular space] <=> crotonobetaine [periplasm]

81. Crotono-betaine ABC transport, periplasmatic (CTBTabcpp)
   ATP [cytosol] + crotonobetaine [periplasm] + H2O [cytosol] => ADP [cytosol] + crotonobetaine [cytosol] + H+ [cytosol] + phosphate [cytosol]

82. Cu2+ diffusion extracellular to periplasm (CU2tex)
   Cu2+ [extracellular space] <=> Cu2+ [periplasm]

83. Copper transport via ABC system, periplasmatic (Cuabcpp)
   ATP [cytosol] + Cu2+ [periplasm] + H2O [cytosol] => ADP [cytosol] + Cu2+ [cytosol] + H+ [cytosol] + phosphate [cytosol]

84. Copper export via ATPase, periplasmatic (Cut1pp)
   ATP [cytosol] + Cu2+ [cytosol] + H2O [cytosol] => ADP [cytosol] + Cu2+ [periplasm] + H+ [cytosol] + phosphate [cytosol]

85. Clonazepam diffusion extracellular to periplasm (CZPtex)
   Clonazepam [extracellular space] <=> Clonazepam [periplasm]

86. Clonazepam transport, reversible, hypothetical reaction, periplasmatic (tCZPpp)
   Clonazepam [periplasm] <=> Clonazepam [cytosol]

87. Gemcitabine diffusion extracellular to periplasm (DFDCYTDtex)
   Gemcitabine [extracellular space] <=> Gemcitabine [periplasm]

88. Gemcitabine (2,2-difluorodeoxycytidine) Purine nucleoside ABC transporter, periplasmatic (DFDCYTDabcpp)
   ATP [cytosol] + Gemcitabine [periplasm] + H2O [cytosol] => ADP [cytosol] + Gemcitabine [cytosol] + H+ [cytosol] + phosphate [cytosol]

89. 2,2-Difluorodeoxyuridine export, periplasmatic (DFDURItepp)
   2,2-Difluorodeoxyuridine [cytosol] => 2,2-Difluorodeoxyuridine [periplasm]

90. 2,2-Difluorodeoxyuridine diffusion extracellular to periplasm (DFDURItex)
   2,2-Difluorodeoxyuridine [extracellular space] <=> 2,2-Difluorodeoxyuridine [periplasm]

91. 2-deoxy-D-ribose diffusion extracellular to periplasm (DRIBtex)
   2-deoxy-D-ribose [extracellular space] <=> 2-deoxy-D-ribose [periplasm]

92. Deoxyribose transport via ABC system, periplasmatic (DRIBabcpp)
   ATP [cytosol] + 2-deoxy-D-ribose [periplasm] + H2O [cytosol] => ADP [cytosol] + 2-deoxy-D-ribose [cytosol] + H+ [cytosol] + phosphate [cytosol]

93. Fe2+ diffusion extracellular to periplasm (FE2tex)
   Fe2+ [extracellular space] <=> Fe2+ [periplasm]

94. iron (II) transport via ABC system, periplasmatic (FE2abcpp)
   ATP [cytosol] + Fe2+ [periplasm] + H2O [cytosol] => ADP [cytosol] + Fe2+ [cytosol] + H+ [cytosol] + phosphate [cytosol]

95. Fe3+ diffusion extracellular to periplasm (FE3tex)
   Fe3+ [extracellular space] <=> Fe3+ [periplasm]

96. iron (III) transport via ABC system, periplasmatic (FE3abcpp), EC 3.6.3.30
   ATP [cytosol] + Fe3+ [periplasm] + H2O [cytosol] => ADP [cytosol] + Fe3+ [cytosol] + H+ [cytosol] + phosphate [cytosol]

97. Folate diffusion extracellular to periplasm (FOLtex)
   Folate [extracellular space] <=> Folate [periplasm]

98. FOLt, periplasmatic (FOLtpp)
   Folate [periplasm] + H+ [periplasm] <=> Folate [cytosol] + H+ [cytosol]

99. Formate diffusion extracellular to periplasm (FORtex)
   Formate [extracellular space] <=> Formate [periplasm]

100. formate transport via diffusion, periplasmatic (FORtpp)
   Formate [periplasm] <=> Formate [cytosol]

101. D-Fructose diffusion extracellular to periplasm (FRUtex)
   D-Fructose [extracellular space] <=> D-Fructose [periplasm]

102. D-fructose transport via PEP:Pyr PTS, periplasmatic (FRUptspp)
   D-Fructose [periplasm] + Phosphoenolpyruvate [cytosol] => D-Fructose 1-phosphate [cytosol] + Pyruvate [cytosol]

103. galactitol diffusion extracellular to periplasm (GALTtex)
   galactitol [extracellular space] <=> galactitol [periplasm]

104. Galactitol transport via PEP:Pyr PTS, periplasmatic (GALTptspp)
   galactitol [periplasm] + Phosphoenolpyruvate [cytosol] => Galactitol 1-phosphate [cytosol] + Pyruvate [cytosol]

105. D-Galactose diffusion extracellular to periplasm (GALtex)
   D-Galactose [extracellular space] <=> D-Galactose [periplasm]

106. D-galactose transport via ABC system, periplasmatic (GALabcpp), EC 3.6.3.17
   ATP [cytosol] + D-Galactose [periplasm] + H2O [cytosol] => ADP [cytosol] + D-Galactose [cytosol] + H+ [cytosol] + phosphate [cytosol]

107. D-Glucosamine diffusion extracellular to periplasm (GAMtex)
   D-Glucosamine [extracellular space] <=> D-Glucosamine [periplasm]

108. D-glucosamine transport via PEP:Pyr PTS, periplasmatic (GAMptspp)
   D-Glucosamine [periplasm] + Phosphoenolpyruvate [cytosol] => D-Glucosamine 6-phosphate [cytosol] + Pyruvate [cytosol]

109. gamma-butyrobetaine diffusion extracellular to periplasm (GBBTNtex)
   gamma-butyrobetaine [extracellular space] <=> gamma-butyrobetaine [periplasm]

110. gbbtn[c] ABC transport, periplasmatic (GBBTNabcpp)
   ATP [cytosol] + gamma-butyrobetaine [periplasm] + H2O [cytosol] => ADP [cytosol] + gamma-butyrobetaine [cytosol] + H+ [cytosol] + phosphate [cytosol]

111. D-glucose diffusion extracellular to periplasm (GLC_Dtex)
   D-glucose [extracellular space] <=> D-glucose [periplasm]

112. D-glucose transport via PEP:Pyr PTS, periplasmatic (GLCptspp)
   D-glucose [periplasm] + Phosphoenolpyruvate [cytosol] => D-Glucose 6-phosphate [cytosol] + Pyruvate [cytosol]

113. L-glutamine diffusion extracellular to periplasm (GLN_Ltex)
   L-glutamine [extracellular space] <=> L-glutamine [periplasm]

114. Transport of L-Glutamine  via Sodium Symport, Reversible, periplasmatic (GLNt4pp)
   L-glutamine [periplasm] + Sodium [periplasm] => L-glutamine [cytosol] + Sodium [cytosol]

115. Glutarate diffusion extracellular to periplasm (GLUTARtex)
   Glutarate [extracellular space] <=> Glutarate [periplasm]

116. Glutarate transport via proton symport, reversible, periplasmatic (GLUTARt2rpp)
   Glutarate [periplasm] + H+ [periplasm] <=> Glutarate [cytosol] + H+ [cytosol]

117. L-glutamate diffusion extracellular to periplasm (GLU_Ltex)
   L-glutamate [extracellular space] <=> L-glutamate [periplasm]

118. L-glutamate transport via proton symport, reversible, periplasmatic (GLUt2rpp)
   L-glutamate [periplasm] + H+ [periplasm] <=> L-glutamate [cytosol] + H+ [cytosol]

119. Major Facilitator (Mfs) Tcdb:2.A.18.6.3, periplasmatic (r1144pp)
   L-glutamate [periplasm] + Sodium [periplasm] => L-glutamate [cytosol] + Sodium [cytosol]

120. Glycyl-L-asparagine diffusion extracellular to periplasm (GLYASNtex)
   Glycyl-L-asparagine [extracellular space] <=> Glycyl-L-asparagine [periplasm]

121. Glycyl-L-asparagine transport via ABC system, periplasmatic (GLYASNabcpp)
   ATP [cytosol] + Glycyl-L-asparagine [periplasm] + H2O [cytosol] => ADP [cytosol] + Glycyl-L-asparagine [cytosol] + H+ [cytosol] + phosphate [cytosol]

122. Glycyl-L-aspartate diffusion extracellular to periplasm (GLYASPtex)
   Glycyl-L-aspartate [extracellular space] <=> Glycyl-L-aspartate [periplasm]

123. Glycyl-L-aspartate transport via ABC system, periplasmatic (GLYASPabcpp)
   ATP [cytosol] + Glycyl-L-aspartate [periplasm] + H2O [cytosol] => ADP [cytosol] + Glycyl-L-aspartate [cytosol] + H+ [cytosol] + phosphate [cytosol]

124. glycine betaine diffusion extracellular to periplasm (GLYBtex)
   glycine betaine [extracellular space] <=> glycine betaine [periplasm]

125. Glycine betaine transport via ABC system, periplasmatic (GLYBabcpp)
   ATP [cytosol] + glycine betaine [periplasm] + H2O [cytosol] => ADP [cytosol] + glycine betaine [cytosol] + H+ [cytosol] + phosphate [cytosol]

126. Gly-Cys diffusion extracellular to periplasm (GLYCYStex)
   Gly-Cys [extracellular space] <=> Gly-Cys [periplasm]

127. Gly-Cys ABC transporter, periplasmatic (GLYCYSabcpp)
   ATP [cytosol] + Gly-Cys [periplasm] + H2O [cytosol] => ADP [cytosol] + Gly-Cys [cytosol] + H+ [cytosol] + phosphate [cytosol]

128. Glycerol diffusion extracellular to periplasm (GLYCtex)
   Glycerol [extracellular space] <=> Glycerol [periplasm]

129. Glycerol Transport via Channel, periplasmatic (GLYCtpp)
   Glycerol [cytosol] <=> Glycerol [periplasm]

130. Glycyl-L-glutamine diffusion extracellular to periplasm (GLYGLNtex)
   Glycyl-L-glutamine [extracellular space] <=> Glycyl-L-glutamine [periplasm]

131. Glycyl-L-glutamine transport via ABC system, periplasmatic (GLYGLNabcpp)
   ATP [cytosol] + Glycyl-L-glutamine [periplasm] + H2O [cytosol] => ADP [cytosol] + Glycyl-L-glutamine [cytosol] + H+ [cytosol] + phosphate [cytosol]

132. Glycyl-L-glutamate diffusion extracellular to periplasm (GLYGLUtex)
   Glycyl-L-glutamate [extracellular space] <=> Glycyl-L-glutamate [periplasm]

133. Glycyl-L-glutamate transport via ABC system, periplasmatic (GLYGLUabcpp)
   ATP [cytosol] + Glycyl-L-glutamate [periplasm] + H2O [cytosol] => ADP [cytosol] + Glycyl-L-glutamate [cytosol] + H+ [cytosol] + phosphate [cytosol]

134. Glycylleucine diffusion extracellular to periplasm (GLYLEUtex)
   Glycylleucine [extracellular space] <=> Glycylleucine [periplasm]

135. Transport of Glycylleucine by the Apical Pept1 Amino Acid Transporters, periplasmatic (GLYLEUPEPT1tcpp)
   Glycylleucine [periplasm] + H+ [periplasm] => Glycylleucine [cytosol] + H+ [cytosol]

136. Glycyl-L-methionine diffusion extracellular to periplasm (GLYMETtex)
   Glycyl-L-methionine [extracellular space] <=> Glycyl-L-methionine [periplasm]

137. Glycyl-L-methionine transport via ABC system, periplasmatic (GLYMETabcpp)
   ATP [cytosol] + Glycyl-L-methionine [periplasm] + H2O [cytosol] => ADP [cytosol] + Glycyl-L-methionine [cytosol] + H+ [cytosol] + phosphate [cytosol]